Glycine, serine and threonine metabolism in [Clostridium] symbiosum
Subsystem of 1512.0 (lanl/friendlyNets), a genome-scale metabolic model of [Clostridium] symbiosum. It holds 19 reactions and 40 genes.
The model file names no subsystems; reactions are grouped by the subsystem or pathway that their identifiers have in BiGG, VMH, KEGG or MetaCyc, so a group may be only a fragment of its pathway.

1. dihydrolipoylprotein:NAD+ oxidoreductase (rxn06493_c0), EC 1.8.1.4
   Dihydrolipolprotein + NAD <-> Lipoylprotein + NADH + H+  (cytosol)
   Genes: BDF23964.1

2. glycine:lipoylprotein oxidoreductase (decarboxylating and acceptor-aminomethylating) (rxn06377_c0), EC 1.4.4.2
   Glycine + H+ + Lipoylprotein -> S-Aminomethyldihydrolipoylprotein + CO2  (cytosol)
   Genes: BDF26224.1 or BDF26225.1

3. ATP:L-aspartate 4-phosphotransferase (rxn00337_c0), EC 2.7.2.4
   ATP + L-Aspartate <-> 4-Phospho-L-aspartate + ADP  (cytosol)
   Genes: BDF26330.1 or BDF22892.1

4. L-Aspartate-4-semialdehyde:NADP+ oxidoreductase (phosphorylating) (rxn01643_c0), EC 1.2.1.11
   NADPH + H+ + 4-Phospho-L-aspartate -> NADP + Phosphate + L-Aspartate4-semialdehyde  (cytosol)
   Genes: BDF24396.1

5. L-Homoserine:NAD+ oxidoreductase (rxn01301_c0), EC 1.1.1.3
   L-Homoserine + NAD <-> NADH + H+ + L-Aspartate4-semialdehyde  (cytosol)
   Genes: BDF22891.1

6. L-Homoserine:NADP+ oxidoreductase (rxn01302_c0), EC 1.1.1.3
   NADP + L-Homoserine <-> NADPH + H+ + L-Aspartate4-semialdehyde  (cytosol)
   Genes: BDF22891.1

7. ATP:(R)-glycerate 3-phosphotransferase (rxn01102_c0), EC 2.7.1.31
   Glycerate + ATP -> 3-Phosphoglycerate + ADP + H+  (cytosol)
   Genes: BDF26651.1 or BDF25470.1

8. 3-Phospho-D-glycerate:NAD+ 2-oxidoreductase (rxn01101_c0), EC 1.1.1.95
   NAD + 3-Phosphoglycerate <-> 3-Phosphonooxypyruvate + NADH + H+  (cytosol)
   Genes: BDF26060.1 or BDF25874.1 or BDF26653.1 or BDF25520.1 or BDF22312.1 or BDF26098.1 or BDF26059.1 or BDF25950.1 or BDF25506.1 or BDF23230.1 or BDF22821.1 or BDF23130.1 or BDF22839.1 or BDF25895.1 or BDF25891.1 or BDF24595.1

9. 3-Phosphoserine:2-oxoglutarate aminotransferase (rxn02914_c0), EC 2.6.1.52
   phosphoserine + 2-Oxoglutarate <-> L-Glutamate + 3-Phosphonooxypyruvate  (cytosol)
   Genes: BDF23129.1

10. O-phospho-L-homoserine phosphate-lyase (adding water;L-threonine-forming) (rxn01069_c0), EC 4.2.3.1, 4.2.99.2
   O-Phospho-L-homoserine + H2O -> Phosphate + L-Threonine  (cytosol)
   Genes: BDF25657.1

11. L-threonine ammonia-lyase (2-oxobutanoate-forming) (rxn00737_c0), EC 4.3.1.19
   L-Threonine -> 2-Oxobutyrate + NH3  (cytosol)
   Genes: BDF22952.1 or BDF24355.1

12. L-threonine acetaldehyde-lyase (glycine-forming) (rxn00541_c0), EC 4.1.2.5
   L-Threonine <-> Glycine + Acetaldehyde  (cytosol)
   Genes: BDF25431.1

13. L-Allothreonine acetaldehyde-lyase (rxn04142_c0), EC 4.1.2.48, 4.1.2.49, 4.1.2.5
   L-Allothreonine <-> Glycine + Acetaldehyde  (cytosol)
   Genes: BDF25431.1

14. 5,10-Methylenetetrahydrofolate:glycine hydroxymethyltransferase (rxn00692_c0), EC 2.1.2.1
   H2O + Glycine + 5-10-Methylenetetrahydrofolate -> L-Serine + Tetrahydrofolate  (cytosol)

15. L-serine ammonia-lyase (rxn00165_c0), EC 4.2.1.13, 4.3.1.17, 4.3.1.19
   L-Serine -> NH3 + Pyruvate  (cytosol)
   Genes: BDF22952.1 or BDF24355.1 or (BDF24202.1 and BDF24201.1)

16. L-serine hydro-lyase [adding 1-C-(indol-3-yl)glycerol 3-phosphate; L-tryptophan and glyceraldehyde-3-phosphate-forming] (rxn01964_c0), EC 4.2.1.20
   L-Serine + Indoleglycerol phosphate -> H2O + L-Tryptophan + Glyceraldehyde3-phosphate  (cytosol)
   Genes: BDF26130.1 and BDF26131.1

17. D-serine ammonia-lyase (rxn00166_c0), EC 4.3.1.18
   D-Serine -> NH3 + Pyruvate  (cytosol)
   Genes: BDF23610.1

18. choline dehydrogenase (rxn10770_c0), EC 1.1.1.1
   NAD + Choline <-> Betaine aldehyde + NADH + H+  (cytosol)
   Genes: BDF22242.1 or BDF26542.1 or BDF23947.1 or BDF22276.1 or BDF22690.1

19. O-phospho-L-serine phosphohydrolase (rxn00420_c0), EC 3.1.3.3
   H2O + phosphoserine -> Phosphate + L-Serine  (cytosol)